Pathway: 2-Oxocarboxylic acid metabolism - Acinetobacter sp. C32I
KEGG pathway accx01210
Organism: Acinetobacter sp. C32I
The steps and any description are KEGG's general ones. This genome's genes are matched to them by orthology.
Only part of this genome's gene assignments is listed here.
Class: Pathway map

[Ornithine biosynthesis, glutamate => ornithine (module M00028, partly present)]
1) L-Glutamate => N-Acetyl-L-glutamate. Acetyl-CoA + L-Glutamate <=> CoA + N-Acetyl-L-glutamate (R00259, EC 2.3.1.1). Catalysed by amino-acid N-acetyltransferase: argA (NDN13_14700).
2) N-Acetyl-L-glutamate => N-Acetyl-L-glutamate 5-phosphate. ATP + N-Acetyl-L-glutamate <=> ADP + N-Acetyl-L-glutamate 5-phosphate (R02649, EC 2.7.2.8). Catalysed by acetylglutamate kinase: argB (NDN13_09625).
3) N-Acetyl-L-glutamate 5-phosphate => N-Acetyl-L-glutamate 5-semialdehyde. N-Acetyl-L-glutamate 5-semialdehyde + Orthophosphate + NADP+ <=> N-Acetyl-L-glutamate 5-phosphate + NADPH + H+ (R03443, EC 1.2.1.38). Catalysed by N-acetyl-gamma-glutamyl-phosphate reductase: argC (NDN13_05570).
4) N-Acetyl-L-glutamate 5-semialdehyde => N-Acetylornithine. Reaction R02283.
5) N-Acetylornithine => L-Ornithine. Reaction R00669 or R02282.

[Further reactions]
* Pyruvate => (S)-2-Acetolactate. (S)-2-Acetolactate + CO2 <=> 2 Pyruvate (R00226, EC 2.2.1.6). Catalysed by acetolactate synthase I/III small subunit: ilvN (NDN13_11470).
* 2-Oxobutanoate => (S)-2-Aceto-2-hydroxybutanoate. Pyruvate + 2-Oxobutanoate <=> (S)-2-Aceto-2-hydroxybutanoate + CO2 (R08648, EC 2.2.1.6). Catalysed by acetolactate synthase I/III small subunit: ilvN.
* L-Aspartate => 4-Phospho-L-aspartate. ATP + L-Aspartate <=> ADP + 4-Phospho-L-aspartate (R00480, EC 2.7.2.4). Catalysed by aspartate kinase: NDN13_07715.
* 2-Oxoglutarate => Succinyl-CoA. 2-Oxoglutarate + CoA + NAD+ <=> Succinyl-CoA + CO2 + NADH + H+ (R08549, EC 1.2.1.105). Catalysed by dihydrolipoyl dehydrogenase: lpdA (NDN13_18770); 2-oxoglutarate dehydrogenase E2 component (dihydrolipoamide succinyltransferase): odhB (NDN13_18765).
* 2-Oxoadipate => Glutaryl-CoA. 2-Oxoadipate + CoA + NAD+ <=> Glutaryl-CoA + CO2 + NADH + H+ (R01933, EC 1.2.1.-). Catalysed by dihydrolipoyl dehydrogenase: lpdA; 2-oxoglutarate dehydrogenase E2 component (dihydrolipoamide succinyltransferase): odhB.
* Pyruvate => Acetyl-CoA. Pyruvate + CoA + NAD+ <=> Acetyl-CoA + CO2 + NADH + H+ (R00209, EC 1.2.1.104). Catalysed by pyruvate dehydrogenase E1 component: aceE (NDN13_13610); dihydrolipoyl dehydrogenase: lpdA.
* 3-Methyl-2-oxobutanoic acid => 2-Methylpropanoyl-CoA. 3-Methyl-2-oxobutanoic acid + CoA + NAD+ <=> 2-Methylpropanoyl-CoA + CO2 + NADH + H+ (R01210, EC 1.2.1.25). Catalysed by dihydrolipoyl dehydrogenase: lpdA.
* (S)-3-Methyl-2-oxopentanoic acid => (S)-2-Methylbutanoyl-CoA. (S)-3-Methyl-2-oxopentanoic acid + CoA + NAD+ <=> (S)-2-Methylbutanoyl-CoA + CO2 + NADH + H+ (R03171, EC 1.2.1.25). Catalysed by dihydrolipoyl dehydrogenase: lpdA.
* 4-Methyl-2-oxopentanoate => 3-Methylbutanoyl-CoA. 4-Methyl-2-oxopentanoate + CoA + NAD+ <=> 3-Methylbutanoyl-CoA + CO2 + NADH + H+ (R01651, EC 1.2.1.25). Catalysed by dihydrolipoyl dehydrogenase: lpdA.

[Modules complete in this genome]
* Citrate cycle, second carbon oxidation, 2-oxoglutarate => oxaloacetate (M00011)
